One subsystem of AGORA2 Streptococcus agalactiae FSL S3 026, a genome-scale metabolic model of Streptococcus agalactiae FSL S3 026, version 2.01: 8 reactions and 8 genes.

- L-alanine <-> D-alanine in the cytosol. Alanine Racemase (EC 5.1.1.1), encoded by 876138.3.1884.peg. Rhea 20252; KEGG R00401; MetaNetX MNXR95693.
- 2 D-alanine + ATP -> ADP + D-Alanyl-D-alanine + H+ + phosphate in the cytosol. D-alanine--D-alanine ligase (EC 6.3.2.4), no gene assigned. MetaNetX MNXR614.
- N-acetyl-L-aspartate(2-) + H2O -> Acetate + L-aspartate in the cytosol. N-Acetyl-L-Aspartate Amidohydrolase (EC 3.5.1.15), encoded by SAG0012_RS0108575. MetaNetX MNXR101806.
- L-aspartate + ATP + L-citrulline <-> AMP + N(omega)-(L-Arginino)succinate + H+ + Diphosphate in the cytosol. argininosuccinate synthase, reversible (EC 6.3.4.5), encoded by 876138.3.115_23.peg. MetaNetX MNXR783.
- N(omega)-(L-Arginino)succinate <-> L-arginine + Fumarate in the cytosol. Argininosuccinate Lyase (EC 4.3.2.1), encoded by 876138.3.116_26.peg or 876138.3.36_25.peg. Rhea 24023; KEGG R01086; MetaNetX MNXR95948.
- L-aspartate + ATP + Ammonium -> AMP + L-asparagine + H+ + Diphosphate in the cytosol. asparagine synthetase (EC 6.3.1.1), encoded by 876138.3.502.peg. MetaNetX MNXR81756.
- L-asparagine + H2O -> L-aspartate + Ammonium in the cytosol. L-Asparagine Amidohydrolase / Cyanoamino Acid Metabolism / Nitrogen Metabolism Ec:3.5.1.1 Ec:3.5.1.38, encoded by 876138.3.1879_15.peg. MetaNetX MNXR81754.
- 2-Oxoglutarate + L-aspartate <-> L-glutamate + Oxaloacetate in the cytosol. Aspartate Transaminase (EC 2.6.1.1), encoded by 876138.3.584.peg. Rhea 21827; KEGG R00355; MetaNetX MNXR96079.

Subsystem: Alanine and aspartate metabolism